Inositol phosphate metabolism in Escherichia coli P0304816 5
Subsystem of AGORA2 Escherichia coli P0304816 5, a genome-scale metabolic model of Escherichia coli P0304816 5, version 2.01. It holds 3 reactions and 1 gene.

1. Myo-Inositol 1-Phosphatase, EC 3.1.3.25
   H2O + 1D-myo-inositol 1-phosphate(2-) => myo-inositol + phosphate  (cytosol)
   Genes: ECP03048165_RS16310

2. Myo-Inositol 3-Phosphatase, EC 3.1.3.25
   H2O + 1D-myo-inositol 3-phosphate(2-) => myo-inositol + phosphate  (cytosol)
   Genes: ECP03048165_RS16310

3. Myo-Inositol 4-Phosphatase, EC 3.1.3.25
   H2O + 1D-myo-inositol 4-phosphate(2-) => myo-inositol + phosphate  (cytosol)
   Genes: ECP03048165_RS16310